BiGGr 562_16328: Murein Biosynthesis
Organism: Escherichia coli (genome 562.16328)
15 reactions and 19 genes.
The model file names no subsystems; reactions are grouped by the subsystem or pathway that their identifiers have in BiGG, VMH, KEGG or MetaCyc, so a group may be only a fragment of its pathway.

reaction | equation | compartment | EC | gene rule | PMID
__Ecoli_panGEMs__MPTG: Murein polymerizing transglycosylase | 2 undecaprenyldiphospho-N-acetyl-(N-acetylglucosaminyl)muramoyl-L-alanyl-D-gamma-glutamyl-meso-2,6-diaminopimeloyl-D-alanyl-D-alanine(4-) [cytosol] → Two linked disacharide pentapeptide murein units (uncrosslinked, middle of chain) [periplasm] + 2 hydron [cytosol] + 2 ditrans,polycis-undecaprenyl diphosphate(3-) [cytosol] | several | - | (HMEHKHHG_03361 and HMEHKHHG_04617 and HMEHKHHG_00649) or (HMEHKHHG_00479 and HMEHKHHG_03361 and HMEHKHHG_04617) or (HMEHKHHG_01542 and HMEHKHHG_03361 and HMEHKHHG_04617) or (HMEHKHHG_04558 and HMEHKHHG_03361 and HMEHKHHG_04617) | -
__Ecoli_panGEMs__MPTG2: Murein polymerizing transglycosylase 2 (three linked units) | Two linked disacharide pentapeptide murein units (uncrosslinked, middle of chain) [periplasm] + undecaprenyldiphospho-N-acetyl-(N-acetylglucosaminyl)muramoyl-L-alanyl-D-gamma-glutamyl-meso-2,6-diaminopimeloyl-D-alanyl-D-alanine(4-) [cytosol] → Three linked disacharide pentapeptide murein units (uncrosslinked, middle of chain) [periplasm] + hydron [cytosol] + ditrans,polycis-undecaprenyl diphosphate(3-) [cytosol] | several | - | (HMEHKHHG_04558 and HMEHKHHG_03361 and HMEHKHHG_04617) or (HMEHKHHG_03361 and HMEHKHHG_04617 and HMEHKHHG_00649) or (HMEHKHHG_00479 and HMEHKHHG_03361 and HMEHKHHG_04617) or (HMEHKHHG_01542 and HMEHKHHG_03361 and HMEHKHHG_04617) | -
__Ecoli_panGEMs__MCTP2App: Murein crosslinking transpeptidase 1A:(A2pm->D-ala) (periplasm) | Three linked disacharide pentapeptide murein units (uncrosslinked, middle of chain) → Three disacharide linked murein units (pentapeptide crosslinked tetrapeptide (A2pm->D-ala) tetrapeptide corsslinked tetrapeptide (A2pm->D-ala)) (middle of chain) + 2 D-alanine | periplasm | - | (HMEHKHHG_03989 and HMEHKHHG_04622 and HMEHKHHG_00479) or (HMEHKHHG_03989 and HMEHKHHG_04622 and HMEHKHHG_04558) | -
__Ecoli_panGEMs__MDDCP2pp: Murein D,D-carboxypeptidase (murein5px4px4p) (periplasm) | Three disacharide linked murein units (pentapeptide crosslinked tetrapeptide (A2pm->D-ala) tetrapeptide corsslinked tetrapeptide (A2pm->D-ala)) (middle of chain) + H2O → Three disacharide linked murein units (tetrapeptide crosslinked tetrapeptide (A2pm->D-ala) & tetrapeptide corsslinked tetrapeptide (A2pm->D-ala)) (middle of chain) + D-alanine | periplasm | - | HMEHKHHG_03992 or HMEHKHHG_00675 or HMEHKHHG_03784 or HMEHKHHG_02158 or HMEHKHHG_01686 or HMEHKHHG_04272 | -
__Ecoli_panGEMs__MCTP1App: Murein crosslinking transpeptidase 1A:(A2pm->D-ala) (periplasm) | Two linked disacharide pentapeptide murein units (uncrosslinked, middle of chain) → Two disacharide linked murein units, pentapeptide crosslinked tetrapeptide (A2pm->D-ala) (middle of chain) + D-alanine | periplasm | - | (HMEHKHHG_03989 and HMEHKHHG_04622 and HMEHKHHG_00479) or (HMEHKHHG_03989 and HMEHKHHG_04622 and HMEHKHHG_04558) | -
__Ecoli_panGEMs__MDDCP1pp: Murein D,D-carboxypeptidase (murein5px4p) (periplasm) | Two disacharide linked murein units, pentapeptide crosslinked tetrapeptide (A2pm->D-ala) (middle of chain) + H2O → Two disacharide linked murein units, tetrapeptide corsslinked tetrapeptide (A2pm->D-ala) (middle of chain) + D-alanine | periplasm | - | HMEHKHHG_03992 or HMEHKHHG_00675 or HMEHKHHG_03784 or HMEHKHHG_02158 or HMEHKHHG_04272 or HMEHKHHG_01686 | -
__Ecoli_panGEMs__MLDCP1App: Murein L,D-carboxypeptidase (murein5px4p) (periplasm) | Two disacharide linked murein units, pentapeptide crosslinked tetrapeptide (A2pm->D-ala) (middle of chain) + H2O → Two disacharide linked murein units, tripeptide crosslinked tetrapeptide (A2pm->D-ala) (middle of chain) + D-alanyl-D-alanine zwitterion | periplasm | - | HMEHKHHG_03637 or HMEHKHHG_02165 or HMEHKHHG_03318 or HMEHKHHG_02638 or HMEHKHHG_03808 | -
__Ecoli_panGEMs__MCTP1Bpp: Murein crosslinking transpeptidase 1B:(A2pm->A2pm) (periplasm) | Two linked disacharide pentapeptide murein units (uncrosslinked, middle of chain) → Two disacharide linked murein units, pentapeptide corsslinked tripeptide (A2pm->A2pm) (middle of chain) + D-alanyl-D-alanine zwitterion | periplasm | - | HMEHKHHG_02638 or HMEHKHHG_03637 | -
__Ecoli_panGEMs__MLDCP3App: Murein L,D-carboxypeptidase (murein5px3p) (periplasm) | Two disacharide linked murein units, pentapeptide corsslinked tripeptide (A2pm->A2pm) (middle of chain) + H2O → Two disacharide linked murein units, tripeptide crosslinked tripeptide (A2pm->A2pm) (middle of chain) + D-alanyl-D-alanine zwitterion | periplasm | - | HMEHKHHG_03637 or HMEHKHHG_02165 or HMEHKHHG_03318 or HMEHKHHG_02638 or HMEHKHHG_03808 | -
__Ecoli_panGEMs__MDDCP3pp: Murein D,D-carboxypeptidase (murein5p5p) (periplasm) | Two linked disacharide pentapeptide murein units (uncrosslinked, middle of chain) + H2O → Two linked disacharide pentapeptide and tetrapeptide murein units (uncrosslinked, middle of chain) + D-alanine | periplasm | - | HMEHKHHG_03992 or HMEHKHHG_00675 or HMEHKHHG_03784 or HMEHKHHG_02158 or HMEHKHHG_01686 or HMEHKHHG_04272 | -
__Ecoli_panGEMs__MDDCP4pp: Murein D,D-carboxypeptidase (murein5p4p) (periplasm) | Two linked disacharide pentapeptide and tetrapeptide murein units (uncrosslinked, middle of chain) + H2O → Two linked disacharide tetrapeptide murein units (uncrosslinked, middle of chain) + D-alanine | periplasm | - | HMEHKHHG_03992 or HMEHKHHG_00675 or HMEHKHHG_03784 or HMEHKHHG_02158 or HMEHKHHG_01686 or HMEHKHHG_04272 | -
__Ecoli_panGEMs__MLDCP1Bpp: Murein L,D-carboxypeptidase (murein4p4p) (periplasm) | Two linked disacharide tetrapeptide murein units (uncrosslinked, middle of chain) + H2O → Two linked disacharide tetrapeptide and tripeptide murein units (uncrosslinked, middle of chain) + D-alanine | periplasm | - | HMEHKHHG_03637 or HMEHKHHG_02165 or HMEHKHHG_03318 or HMEHKHHG_02638 or HMEHKHHG_03808 | -
__Ecoli_panGEMs__MLDCP2Bpp: Murein L,D-carboxypeptidase (murein4p3p) (periplasm) | Two linked disacharide tetrapeptide and tripeptide murein units (uncrosslinked, middle of chain) + H2O → Two linked disacharide tripeptide murein units (uncrosslinked, middle of chain) + D-alanine | periplasm | - | HMEHKHHG_03318 or HMEHKHHG_03808 or HMEHKHHG_02165 or HMEHKHHG_02638 or HMEHKHHG_03637 | -
__Ecoli_panGEMs__MLDCP2App: Murein L,D-carboxypeptidase (murein5p5p) (periplasm) | Two linked disacharide pentapeptide murein units (uncrosslinked, middle of chain) + H2O → Two linked disacharide pentapeptide and tripeptide murein units (uncrosslinked, middle of chain) + D-alanyl-D-alanine zwitterion | periplasm | - | HMEHKHHG_03318 or HMEHKHHG_02638 or HMEHKHHG_03808 or HMEHKHHG_03637 or HMEHKHHG_02165 | -
__Ecoli_panGEMs__MDDCP5pp: Murein D,D-carboxypeptidase (murein5p3p) (periplasm) | Two linked disacharide pentapeptide and tripeptide murein units (uncrosslinked, middle of chain) + H2O → Two linked disacharide tetrapeptide and tripeptide murein units (uncrosslinked, middle of chain) + D-alanine | periplasm | - | HMEHKHHG_03992 or HMEHKHHG_00675 or HMEHKHHG_03784 or HMEHKHHG_02158 or HMEHKHHG_01686 or HMEHKHHG_04272 | -